One subsystem of Path2Models BMID000000142058, a genome-scale metabolic model of Sulfolobus islandicus (strain HVE10/4): 21 reactions and 25 genes.
The model assigns no subsystems; reactions are grouped by the KEGG pathway of their KEGG reaction, so a group may be only a fragment of its pathway. Arrows are two-way because the pipeline did not curate directions.

reaction | equation | compartment | EC | gene rule | PMID
isocitrate hydro-lyase (cis-aconitate-forming) | H2O + cis-aconitate(3-) <-> isocitrate(3-) | intracellular | 4.2.1.3 | acnA [SiH_1092] | -
isocitrate glyoxylate-lyase (succinate-forming) | isocitrate(3-) <-> succinate(2-) + glyoxylate | intracellular | 4.1.3.1 | aceA [SiH_0491] | -
acetyl-CoA:glyoxylate C-acetyltransferase (thioester-hydrolysing, carboxymethyl-forming) | H2O + acetyl-CoA(4-) + glyoxylate <-> H(+) + CoA + (S)-malate | intracellular | 2.3.3.9, 4.1.3.2 | SIH_RS02470 [SiH_0492] | -
(S)-malate:NAD+ oxidoreductase | H(+) + NADH(2-) + oxaloacetate <-> NAD(+) + (S)-malate | intracellular | 1.1.1.299, 1.1.1.37, 1.1.1.38 | SIH_RS13895 [SiH_2685] | -
Formate:NAD+ oxidoreductase | formate + NAD(+) <-> NADH(2-) + CO(2) | intracellular | 1.2.1.2 | fdhF [SiH_1153] or fdhF [SiH_2417] | -
glycine synthase | glycine + (6S)-5,6,7,8-tetrahydrofolate + NAD(+) <-> NADH(2-) + CO(2) + NH4(+) + (6R)-5,10-methylenetetrahydrofolate | intracellular | 1.4.4.2, 1.8.1.4, 2.1.2.10 | gcvH [SiH_1119] or gcvH [SiH_1246] or gcvT [SiH_1247] | -
5,10-Methylenetetrahydrofolate:glycine hydroxymethyltransferase | (6R)-5,10-methylenetetrahydrofolate + H2O + glycine <-> L-serine + (6S)-5,6,7,8-tetrahydrofolate | intracellular | 2.1.2.1 | glyA [SiH_1550] or gcvT [SiH_1247] | -
L-Serine:glyoxylate aminotransferase | L-serine + glyoxylate <-> glycine + 3-hydroxypyruvate | intracellular | 2.6.1.45 | glyA [SiH_1550] | -
Glycolate:NAD+ oxidoreductase | H(+) + NADH(2-) + glyoxylate <-> glycolate + NAD(+) | intracellular | 1.1.1.26, 1.1.1.29, 1.1.1.79 | SIH_RS11270 [SiH_2152] | -
Glycolate:oxygen 2-oxidoreductase | hydrogen peroxide + glyoxylate <-> glycolate + dioxygen | intracellular | 1.1.3.-, 1.1.3.15 | SIH_RS11270 [SiH_2152] | -
glycolate:NADP+ oxidoreductase | H(+) + NADPH + glyoxylate <-> glycolate + NADP(+) | intracellular | 1.1.1.26, 1.1.1.79 | SIH_RS11270 [SiH_2152] | -
glycolate:acceptor 2-oxidoreductase | AH2 + glyoxylate <-> glycolate + an oxidized electron acceptor | intracellular | 1.1.99.14 | SIH_RS11270 [SiH_2152] | -
D-Ribulose 1,5-bisphosphate oxygenase | 2 H(+) + 3-phospho-D-glycerate + 2-phosphonatoglycolate(3-) <-> D-ribulose 1,5-bisphosphate(4-) + dioxygen | intracellular | 4.1.1.-, 4.1.1.39 | SIH_RS04530 [SiH_0862] | -
L-Glutamate:ammonia ligase (ADP-forming) | H(+) + L-glutamine zwitterion + ADP + phosphate <-> NH4(+) + ATP + L-glutamate | intracellular | 6.3.1.2 | SIH_RS01160 [SiH_0238] or glnA [SiH_1713] or SIH_RS14005 [SiH_2707] | -
Formamide amidohydrolase | formamide + H2O <-> NH4(+) + formate | intracellular | 3.5.1.49 | SIH_RS05200 [SiH_0975] | -
citrate hydro-lyase (cis-aconitate-forming) | H2O + cis-aconitate(3-) <-> citrate | intracellular | 4.2.1.3, 4.2.1.4 | acnA [SiH_1092] | -
acetyl-CoA:oxaloacetate C-acetyltransferase (thioester-hydrolysing) | H2O + acetyl-CoA(4-) + oxaloacetate <-> H(+) + CoA + citrate | intracellular | 2.3.3.1, 2.3.3.3, 4.1.3.7 | gltA [SiH_2681] or SIH_RS04955 [SiH_0934] | -
Acetyl-CoA:acetyl-CoA C-acetyltransferase | CoA + acetoacetyl-CoA(4-) <-> 2 acetyl-CoA(4-) | intracellular | 2.3.1.16, 2.3.1.9 | SIH_RS00870 [SiH_0179] or SIH_RS01440 [SiH_0294] or SIH_RS03275 [SiH_0621] or SIH_RS03280 [SiH_0622] or SIH_RS12395 [SiH_2378] or SIH_RS13665 [SiH_2640] | -
(R)-Methylmalonyl-CoA CoA-carbonylmutase | succinyl-CoA(5-) <-> (R)-methylmalonyl-CoA(5-) | intracellular | 5.4.99.2 | SIH_RS00370 [SiH_0076] or SIH_RS01080 [SiH_0221] | -
Methylmalonyl-CoA epimerase | (R)-methylmalonyl-CoA(5-) <-> (S)-methylmalonyl-CoA(5-) | intracellular | 5.1.99.1 | mce [SiH_0222] | -
(2S)-ethylmalonyl-CoA epimerase | (2S)-ethylmalonyl-CoA <-> (S)-ethylmalonyl-CoA | intracellular | 5.1.99.1 | mce [SiH_0222] | -

Subsystem: Glyoxylate and dicarboxylate metabolism